S98_minglc_871_04-11-2021 (andreas-wagner-uzh/community-assembly-2022): Pantothenate and CoA biosynthesis
Organism: an organism or community that the file does not name
5 reactions.
The model file names no subsystems; reactions are grouped by the subsystem or pathway that their identifiers have in BiGG, VMH, KEGG or MetaCyc, so a group may be only a fragment of its pathway.

1. (R)-3,3-Dimethylmalate:NAD+ oxidoreductase (decarboxylating) (R01211)
   NAD + (R)-3,3-Dimethylmalate ⇌ NADH + CO2 + H+ + 3mob  (cytosol)

2. Dephospho-CoA nucleotidohydrolase (R03036)
   H2O + dpcoa ⇌ AMP + pan4p  (cytosol)

3. (R)-4'-Phosphopantothenate:L-cysteine ligase (R04230)
   ATP + L-Cysteine + 4-phosphopantothenate → PPi + AMP + (R)-4'-Phosphopantothenoyl-L-cysteine  (cytosol)

4. 2,3-Dihydroxy-3-methylbutanoate:NADP+ oxidoreductase (isomerizing) (R03051)
   NADPH + H+ + ALCTT → NADP + 2,3-Dihydroxy-isovalerate  (cytosol)

5. 2,3-Dihydroxy-3-methylbutanoate hydro-lyase (R01209)
   2,3-Dihydroxy-isovalerate → H2O + 3mob  (cytosol)